Organism: Homo sapiens
Category: Metabolite Pathway / Metabolic

## Description
A triglyceride (TG, triacylglycerol, TAG, or triacylglyceride) is an ester derived from glycerol and three fatty acids. Triglycerides are the main constituents of body fat in humans and other animals, as well as vegetable fat. They are also present in the blood to enable the bidirectional transference of adipose fat and blood glucose from the liver, and are a major component of human skin oils. (Wikipedia) De novo biosynthesis of triglycerides is also known as the phosphatidic acid pathway, and it is mainly associated with the liver and adipose tissue. All membrane-localized enzymes are coloured dark green in the image. First, dihydroxyacetone phosphate (or glycerone phosphate) from glycolysis is used by the cytosolic enzyme glycerol-3-phosphate dehydrogenase [NAD(+)] to synthesize sn-glycerol 3-phosphate. Second, the mitochondrial outer membrane enzyme glycerol-3-phosphate acyltransferase esterifies an acyl-group to the sn-1 position of sn-glycerol 3-phosphate to form 1-acyl-sn-glycerol 3-phosphate (lysophosphatidic acid or LPA). The next three steps are localized to the endoplasmic reticulum membrane. The enzyme 1-acyl-sn-glycerol-3-phosphate acyltransferase converts LPA into phosphatidic acid (1,2-diacyl-sn-glycerol 3-phosphate) by esterifying an acyl-group to the sn-2 position of the glycerol backbone. Next, magnesium-dependent phosphatidate phosphatase catalyzes the conversion of phosphatidic acid into diacylglycerol. Last, the enzyme diacylglycerol O-acyltransferase synthesizes triacylglycerol from diacylglycerol and a fatty acyl-CoA.

## Reactions and transport
1. NADH + Dihydroxyacetone phosphate + Hydrogen Ion => NAD + Glycerol 3-phosphate; catalyst: Glycerol-3-phosphate dehydrogenase [NAD(+)], cytoplasmic (GPD1)
2. Anteisopentacosanoyl-CoA + Glycerol 3-phosphate => Coenzyme A + LPA(a-25:0/0:0); catalyst: Glycerol-3-phosphate acyltransferase 1, mitochondrial (GPAM)
3. LPA(a-25:0/0:0) + Isododecanoyl-CoA => Coenzyme A + PA(a-25:0/i-12:0); catalyst: 1-acyl-sn-glycerol-3-phosphate acyltransferase alpha (AGPAT1)
4. Water + PA(a-25:0/i-12:0) => DG(a-25:0/i-12:0/0:0) + Phosphate; catalyst: Phosphatidate phosphatase LPIN1 (LPIN1)
5. DG(a-25:0/i-12:0/0:0) + Stearoyl-CoA => Coenzyme A + TG(a-25:0/i-12:0/18:0); catalyst: Diacylglycerol O-acyltransferase 1 (DGAT1)

## Linked pathways
Glycolysis via Dihydroxyacetone phosphate

## Proteins
Glycerol-3-phosphate acyltransferase 1, mitochondrial (GPAM, Q9HCL2); Glycerol-3-phosphate dehydrogenase [NAD(+)], cytoplasmic (GPD1, P21695); 1-acyl-sn-glycerol-3-phosphate acyltransferase alpha (AGPAT1, Q99943); Diacylglycerol O-acyltransferase 1 (DGAT1, O75907); Phosphatidate phosphatase LPIN1 (LPIN1, Q14693)

## Metabolites
Anteisopentacosanoyl-CoA; Coenzyme A; DG(a-25:0/i-12:0/0:0); Dihydroxyacetone phosphate; Glycerol 3-phosphate; Hydrogen Ion; Isododecanoyl-CoA; LPA(a-25:0/0:0); NAD; NADH; PA(a-25:0/i-12:0); Phosphate; Stearoyl-CoA; TG(a-25:0/i-12:0/18:0); Water

## References
PMID 18238778, PMID 21873652, PMID 16214399, PMID 8944226, PMID 24549054, PMID 7772607, PMID 14702039, PMID 17974005

Pathway: De Novo Triacylglycerol Biosynthesis TG(a-25:0/i-12:0/18:0) (SMP0039265, PW040169)